SRR9206270.asm1 (Gibbons-Lab/2021_microbiome_course_data): Alternate Carbon Metabolism
Organism: an organism or community that the file does not name
138 reactions and 115 genes.
The model file names no subsystems; reactions are grouped by the subsystem or pathway that their identifiers have in BiGG, VMH, KEGG or MetaCyc, so a group may be only a fragment of its pathway.

- (S)-Propane-1,2-diol [extracellular space] ⇌ (S)-Propane-1,2-diol [cytosol]. S-Propane-1,2-diol facilitated transport, encoded by k141_87_166. MetaNetX MNXR94684.
- H+ + L-Lactaldehyde + NADH ⇌ (S)-Propane-1,2-diol + NAD+ in the cytosol. Lacaldehyde reductase (S-propane-1,2-diol forming) (EC 1.1.1.77), encoded by k141_14_89 or k141_85_116. Rhea 15933, 15934; KEGG R02258; MetaNetX MNXR95714.
- 3-Hydroxypropanal + H+ + NADPH ⇌ 1,3-Propanediol + NADP+ in the cytosol. 1,3-propanediol dehydrogenase, encoded by k141_16_50.
- 2-Dehydro-D-gluconate + H+ + NADH → D-Gluconate + NAD+ in the cytosol. 2-dehydro-D-gluconate reductase (NADH), encoded by k141_42_64 or k141_5_65. Rhea 27910, 27911; MetaNetX MNXR94783.
- D-Gluconate + NAD+ ⇌ 5-Dehydro-D-gluconate + H+ + NADH in the cytosol. 5-keto-D-gluconate 5-reductase, encoded by k141_36_25.
- 5-Dehydro-D-gluconate + H+ + NADPH → D-Gluconate + NADP+ in the cytosol. 5-dehydro-D-gluconate reductase (EC 1.1.1.69), encoded by k141_36_25. Rhea 23936, 23937; KEGG R01740; MetaNetX MNXR95065.
- ATP + D-Gluconate → 6-Phospho-D-gluconate + ADP + H+ in the cytosol. Gluconokinase (EC 2.7.1.12), encoded by k141_108_149. Rhea 19433, 19434; KEGG R01737; MetaNetX MNXR100390.
- 5-Dehydro-D-gluconate + H+ + NADH ⇌ L-Idonate + NAD+ in the cytosol. L-idonate 5-dehydrogenase (EC 1.1.1.264, 1.1.1.366), no gene assigned. Rhea 21172, 21173; KEGG R05683; MetaNetX MNXR100801.
- 2-Dehydro-D-gluconate + H+ + NADPH → D-Gluconate + NADP+ in the cytosol. 2-dehydro-D-gluconate reductase (NADPH) (EC 1.1.1.215), encoded by k141_42_64 or k141_5_65. Rhea 16653, 16654; KEGG R01739; MetaNetX MNXR94784.
- 1,4-alpha-D-glucan → Maltohexaose in the cytosol. Alpha-amylase, encoded by k141_105_10. MetaNetX MNXR95153.
- Maltose + Maltohexaose → D-Glucose + Maltoheptaose in the cytosol. Amylomaltase (maltohexaose) (EC 2.4.1.25), encoded by k141_119_210. MetaNetX MNXR95803.
- D-Glucose ⇌ D-Fructose in the cytosol. Xylose isomerase (EC 5.3.1.5), encoded by k141_66_104. Rhea 28546, 28547; KEGG R00307; MetaNetX MNXR105254.
- ATP + D-Fructose → ADP + D-Fructose 6-phosphate + H+ in the cytosol. Hexokinase (D-fructose:ATP) (EC 2.7.1.1, 2.7.1.4), encoded by k141_104_44 or k141_112_17 or k141_55_7 or k141_84_3 or k141_85_98. KEGG R00867; MetaNetX MNXR100614.
- Allulose 6-phosphate ⇌ D-Fructose 6-phosphate in the cytosol. Allulose 6-phosphate epimerase (EC 5.1.3.-), no gene assigned. KEGG R09031; MetaNetX MNXR95774.
- D-Fructose 6-phosphate + H2O → D-Fructose + Phosphate in the cytosol. D-fructose 6-phosphate phosphatase, encoded by k141_105_19 or k141_120_66. MetaNetX MNXR99077.
- D-Mannose 6-phosphate ⇌ D-Fructose 6-phosphate in the cytosol. Mannose-6-phosphate isomerase (EC 5.3.1.8), encoded by k141_12_23 or k141_57_23 or k141_60_15. KEGG R01819; MetaNetX MNXR101382.
- H2O + Maltoheptaose → D-Glucose + Maltohexaose in the cytosol. Maltodextrin glucosidase (maltoheptaose) (EC 3.2.1.20), encoded by k141_71_88 or k141_85_193. MetaNetX MNXR101623.
- H2O + Maltohexaose → D-Glucose + Maltopentaose in the cytosol. Maltodextrin glucosidase (maltohexaose) (EC 3.2.1.20), encoded by k141_71_88 or k141_85_193. MetaNetX MNXR101622.
- Maltose + Maltopentaose → D-Glucose + Maltohexaose in the cytosol. Amylomaltase (maltopentaose) (EC 2.4.1.25), encoded by k141_119_210. MetaNetX MNXR95802.
- Maltohexaose + Phosphate ⇌ D-Glucose 1-phosphate + Maltopentaose in the cytosol. Maltodextrin phosphorylase (maltohexaose) (EC 2.4.1.1), encoded by k141_1_14. Rhea 29683, 29684; MetaNetX MNXR101633.
- Maltopentaose + Phosphate ⇌ D-Glucose 1-phosphate + Maltotetraose in the cytosol. Maltodextrin phosphorylase (maltopentaose) (EC 2.4.1.1), encoded by k141_1_14. Rhea 29647, 29648; MetaNetX MNXR101632.
- Maltoheptaose + Phosphate ⇌ D-Glucose 1-phosphate + Maltohexaose in the cytosol. Maltodextrin phosphorylase (maltoheptaose) (EC 2.4.1.1), encoded by k141_1_14. MetaNetX MNXR101634.
- D-Glucose 1-phosphate ⇌ D-Glucose 6-phosphate in the cytosol. Phosphoglucomutase (EC 5.4.2.2, 5.4.2.5, 5.4.2.8), encoded by k141_42_37 or k141_50_7 or k141_68_292 or k141_88_23. KEGG R08639; MetaNetX MNXR102548.
- Maltohexaose → Maltotetraosyltrehalose in the cytosol. Maltooligosyltrehalose synthase (maltohexaose), no gene assigned. MetaNetX MNXR101713.
- H2O + Maltotetraosyltrehalose → Maltotetraose + Trehalose in the cytosol. Maltooligosyltrehalose trehalohydrolase (maltotetraosyltrehalose), encoded by k141_98_3. MetaNetX MNXR101708.
- Maltose + Maltotetraose → D-Glucose + Maltopentaose in the cytosol. Amylomaltase (maltotetraose) (EC 2.4.1.25), encoded by k141_119_210. MetaNetX MNXR95801.
- H2O + Maltopentaose → D-Glucose + Maltotetraose in the cytosol. Maltodextrin glucosidase (maltopentaose) (EC 3.2.1.20, 3.2.1.74), encoded by k141_71_88 or k141_85_193. MetaNetX MNXR101621.
- H2O + Maltotetraose → D-Glucose + Maltotriose in the cytosol. Maltodextrin glucosidase (maltotetraose), encoded by k141_5_182 or k141_71_88 or k141_85_193. MetaNetX MNXR101620.
- Maltose + Maltotriose → D-Glucose + Maltotetraose in the cytosol. Amylomaltase (maltotriose) (EC 2.4.1.25), encoded by k141_119_210. MetaNetX MNXR95800.
- H2O + Maltotriose → D-Glucose + Maltose in the cytosol. Maltodextrin glucosidase (maltotriose) (EC 3.2.1.20), encoded by k141_120_130 or k141_5_182 or k141_71_88 or k141_85_193. MetaNetX MNXR101619.
- Trehalose ⇌ Maltose in the cytosol. Maltose trehalose isomerase (EC 5.4.99.16), encoded by k141_5_182 or k141_85_193. Rhea 15145, 15146; KEGG R01557, R06218; MetaNetX MNXR101757.
- Maltopentaose → Maltotriosyltrehalose in the cytosol. Maltooligosyltrehalose synthase (maltopentaose), no gene assigned. MetaNetX MNXR101712.
- H2O + Maltotriosyltrehalose → Maltotriose + Trehalose in the cytosol. Maltooligosyltrehalose trehalohydrolase (maltotriosyltrehalose), encoded by k141_98_3. MetaNetX MNXR101707.
- 1,4-alpha-D-glucan → Maltohexaose in the periplasm. Alpha-amylase (periplasm), encoded by k141_85_193. MetaNetX MNXR95153.
- N-acetylmuramate 6-phosphate + H2O → N-Acetyl-D-glucosamine 6-phosphate + D-Lactate in the cytosol. N-acetylmuramate 6-phosphate hydrolase (EC 4.2.1.126), encoded by k141_87_133. Rhea 26410, 26411; KEGG R08555; MetaNetX MNXR95273.
- N-Acetyl-D-glucosamine 6-phosphate + H2O → Acetate + D-Glucosamine 6-phosphate in the cytosol. N-acetylglucosamine-6-phosphate deacetylase (EC 3.5.1.25), encoded by k141_58_133 or k141_85_87. Rhea 22936, 22937; KEGG R02059; MetaNetX MNXR95528.
- D-Glucosamine 6-phosphate + H2O → D-Fructose 6-phosphate + Ammonium in the cytosol. Glucosamine-6-phosphate deaminase (EC 3.5.99.6), encoded by k141_125_11. KEGG R00765; MetaNetX MNXR99905.
- N-Acetyl-D-mannosamine 6-phosphate ⇌ N-Acetyl-D-glucosamine 6-phosphate in the cytosol. N-acetylmannosamine 6-phosphate epimerase (EC 5.1.3.9), no gene assigned. Rhea 25257, 25258; KEGG R02087; MetaNetX MNXR95804.
- Methanol + NAD+ ⇌ Formaldehyde + H+ + NADH in the cytosol. Alcohol dehydrogenase (methanol) (EC 1.1.1.244), encoded by k141_14_89 or k141_68_11 or k141_85_116. Rhea 19401, 19402; KEGG R00605; MetaNetX MNXR95708.
- D-Glyceraldehyde + H+ + NADH ⇌ Glycerol + NAD+ in the cytosol. Alcohol dehydrogenase (glycerol) (EC 1.1.1.21, 1.1.1.72), encoded by k141_14_89. Rhea 30027, 30028; KEGG R01036; MetaNetX MNXR95709.
- ATP + Glycerol → ADP + Glycerol 3-phosphate + H+ in the cytosol. Glycerol kinase (EC 2.7.1.30), encoded by k141_108_149 or k141_1_33. Rhea 21644, 21645; KEGG R00847; MetaNetX MNXR100348.
- Glycerol 3-phosphate + NADP+ ⇌ Dihydroxyacetone phosphate + H+ + NADPH in the cytosol. Glycerol-3-phosphate dehydrogenase (NADP) (EC 1.1.1.94), encoded by k141_68_288. Rhea 11096, 11097; KEGG R00844; MetaNetX MNXR99877.
- Dihydroxyacetone phosphate + H2O → Dihydroxyacetone + Phosphate in the cytosol. Alkaline phosphatase (EC 3.1.3.1, 3.1.3.2), encoded by k141_115_44 or k141_28_20. Rhea 51728, 51729; KEGG R01010; MetaNetX MNXR95764.
- Dihydroxyacetone + Phosphoenolpyruvate → Dihydroxyacetone phosphate + Pyruvate in the cytosol. Dihydroxyacetone phosphotransferase (EC 2.7.1.121), encoded by k141_95_42. Rhea 18381, 18382; KEGG R01012; MetaNetX MNXR97364.
- L-Fuculose 1-phosphate ⇌ Dihydroxyacetone phosphate + L-Lactaldehyde in the cytosol. L-fuculose 1-phosphate aldolase (EC 4.1.2.17), encoded by k141_116_4. Rhea 12933, 12934; KEGG R02262; MetaNetX MNXR99470.
- L-Rhamnulose 1-phosphate ⇌ Dihydroxyacetone phosphate + L-Lactaldehyde in the cytosol. Rhamnulose-1-phosphate aldolase (EC 4.1.2.19), encoded by k141_14_85 or k141_14_88. Rhea 19689, 19690; KEGG R02263; MetaNetX MNXR104043.
- D-Tagatose 1,6-biphosphate ⇌ Dihydroxyacetone phosphate + Glyceraldehyde 3-phosphate in the cytosol. Tagatose-bisphosphate aldolase (EC 4.1.2.40), encoded by k141_98_32. Rhea 22948, 22949; KEGG R01069; MetaNetX MNXR104798.
- 2-Dehydro-3-deoxy-D-galactonate 6-phosphate ⇌ Glyceraldehyde 3-phosphate + Pyruvate in the cytosol. 2-dehydro-3-deoxy-6-phosphogalactonate aldolase (EC 4.1.2.21, 4.1.2.55), no gene assigned. Rhea 24464, 24465; KEGG R01064; MetaNetX MNXR97220.
- Methylisocitrate ⇌ Pyruvate + Succinate in the cytosol. Methylisocitrate lyase (EC 4.1.3.30), encoded by k141_13_4. Rhea 16809, 16810; KEGG R00409; MetaNetX MNXR101415.
- 3-Methylbutanoic acid + Succinyl-CoA ⇌ Isovaleryl-CoA + Succinate in the cytosol. 3-oxoacid CoA-transferase (Succinyl-CoA: 3-methylbutanoate), encoded by k141_71_11. MetaNetX MNXR102149.
- FAD + Isovaleryl-CoA ⇌ 3-Methylbut-2-enoyl-CoA + FADH2 in the cytosol. 3-Methylbutanoyl-CoA:(acceptor) 2,3-oxidoreductase (EC 1.3.8.4, 1.3.8.7, 1.3.99.10), no gene assigned. Rhea 12276, 12277; KEGG R04095; MetaNetX MNXR95318.
- Propanoyl-CoA + Succinate → Propionate (n-C3:0) + Succinyl-CoA in the cytosol. Propanoyl-CoA: succinate CoA-transferase (EC 2.8.3.1), encoded by k141_71_11. MetaNetX MNXR103103.
- ATP + CoA + Propionate (n-C3:0) → ADP + Phosphate + Propanoyl-CoA in the cytosol. Acetate-CoA ligase (ADP-forming) (EC 6.2.1.13), encoded by k141_14_76. MetaNetX MNXR95221.
- H2O + Oxaloacetate + Propanoyl-CoA → 2-Methylcitrate + CoA + H+ in the cytosol. 2-methylcitrate synthase (EC 2.3.3.5), encoded by k141_68_236. Rhea 23780, 23781; KEGG R00931; MetaNetX MNXR101417.
- 2-Methylcitrate → Cis-2-Methylaconitate + H2O in the cytosol. 2-methylcitrate dehydratase (EC 4.2.1.79), no gene assigned. Rhea 17725, 17726; KEGG R04424; MetaNetX MNXR101413.
- Cis-2-Methylaconitate + H2O ⇌ Methylisocitrate in the cytosol. 2-methylisocitrate dehydratase (EC 4.2.1.99), encoded by k141_68_238. Rhea 17941, 17942; KEGG R04425; MetaNetX MNXR101580.
- Phosphate + Propanoyl-CoA → CoA + Propanoyl phosphate in the cytosol. Phosphate acetyltransferase (EC 2.3.1.222, 2.3.1.8), encoded by k141_68_8 or k141_85_187. Rhea 28046, 28047; KEGG R00921; MetaNetX MNXR102416.
- ADP + Propanoyl phosphate ⇌ ATP + Propionate (n-C3:0) in the cytosol. Propionate kinase (EC 2.7.2.15), encoded by k141_85_188. MetaNetX MNXR95897.
- Succinyl-CoA → (S)-Methylmalonyl-CoA in the cytosol. Methylmalonyl-CoA mutase, encoded by k141_68_255. MetaNetX MNXR101660.
- H+ + (S)-Methylmalonyl-CoA → CO2 + Propanoyl-CoA in the cytosol. Methylmalonyl-CoA decarboxylase (EC 4.1.1.41, 4.1.1.9), encoded by k141_98_27. Rhea 21396, 21397; KEGG R00923; MetaNetX MNXR101656.
- (R)-Methylmalonyl-CoA ⇌ (S)-Methylmalonyl-CoA in the cytosol. Methylmalonyl-CoA epimerase (EC 5.1.99.1), encoded by k141_98_26. Rhea 20553, 20554; KEGG R02765; MetaNetX MNXR101657.
- Succinyl-CoA → (R)-Methylmalonyl-CoA in the cytosol. Methylmalonyl-CoA mutase (EC 5.4.99.2), encoded by k141_68_255 or (k141_68_255 and k141_68_256). Rhea 22888, 22889; KEGG R00833; MetaNetX MNXR101661.
- Glycerol 3-phosphate + H2O → Glycerol + Phosphate in the cytosol. Glycerol-3-phosphatase (EC 3.1.3.2, 3.1.3.21), encoded by k141_105_19. KEGG R00841; MetaNetX MNXR99894.
- Butanol + NAD+ ⇌ Butanal + H+ + NADH in the cytosol. Alcohol dehydrogenase (butanol) (EC 1.1.1.-), encoded by k141_14_89. Rhea 33199, 33200; KEGG R03544; MetaNetX MNXR95728.
- Butanal + H2O + NAD+ → Butyrate (n-C4:0) + 2 H+ + NADH in the cytosol. Aldehyde dehydrogenase (butanal, NAD), no gene assigned. MetaNetX MNXR95755.
- H2O + NADP+ + Propanal → 2 H+ + NADPH + Propionate (n-C3:0) in the cytosol. Aldehyde dehydrogenase (propanal, NADP), encoded by k141_16_50. MetaNetX MNXR95754.
- D-Allose + ATP → ADP + D-Allose 6-phosphate + H+ in the cytosol. Allose kinase (EC 2.7.1.55), encoded by k141_85_98. KEGG R03576; MetaNetX MNXR95765.
- D-Allose 6-phosphate ⇌ Allulose 6-phosphate in the cytosol. Allose 6-phosphate isomerase (EC 5.3.1.6), encoded by k141_37_63. Rhea 28430, 28431; KEGG R09030; MetaNetX MNXR95766.
- D-Altronate → 2-Dehydro-3-deoxy-D-gluconate + H2O in the cytosol. Altronate hydrolase (EC 4.2.1.7), encoded by k141_16_1. Rhea 15957, 15958; KEGG R01540; MetaNetX MNXR138045.
- 2-Dehydro-3-deoxy-D-gluconate + ATP → 2-Dehydro-3-deoxy-D-gluconate 6-phosphate + ADP + H+ in the cytosol. 2-dehydro-3-deoxygluconokinase (EC 2.7.1.178, 2.7.1.45), encoded by k141_16_3. Rhea 14797, 14798; KEGG R01541; MetaNetX MNXR138209.
- N-Acetyl-D-mannosamine + ATP → N-Acetyl-D-mannosamine 6-phosphate + ADP + H+ in the cytosol. N-acetyl-D-mannosamine kinase (EC 2.7.1.60), encoded by k141_112_17 or k141_97_57. Rhea 25253, 25254; KEGG R02705; MetaNetX MNXR95805.
- D Arabinose ⇌ D-Ribulose in the cytosol. L-fucose isomerase (EC 5.3.1.3), encoded by k141_1_35. Rhea 13849, 13850; KEGG R01577; MetaNetX MNXR95909.
- L-Arabinose ⇌ L-Ribulose in the cytosol. L-arabinose isomerase (EC 5.3.1.4, 5.3.1.5), encoded by k141_116_3. MetaNetX MNXR95922.
- ATP + L-Ribulose → ADP + H+ + L-Ribulose 5-phosphate in the cytosol. L-ribulokinase (L-ribulose) (EC 2.7.1.16), encoded by k141_116_2 or k141_14_85 or k141_66_105. Rhea 22072, 22073; KEGG R02439; MetaNetX MNXR103433.
- L-Ribulose 5-phosphate ⇌ D-Xylulose 5-phosphate in the cytosol. L-ribulose-phosphate 4-epimerase (EC 5.1.3.4), encoded by k141_116_4 or k141_50_11. Rhea 22368, 22369; KEGG R05850; MetaNetX MNXR103434.
- Cyclic diguanosine monophosphate + H2O → 5-Phosphoguanylyl(3->5)guanosine + H+ in the cytosol. 3,5-cyclic-nucleotide phosphodiesterase, encoded by k141_32_27 or k141_35_6 or k141_5_173 or k141_5_37 or k141_84_6. MetaNetX MNXR96524.
- 2,4-Dihydroxyhept-2-enedioate → Pyruvate + Succinic semialdehyde in the cytosol. 2,4-dihydroxyhept-2-ene-1,7-dioic acid aldolase (EC 4.1.2.52), no gene assigned. KEGG R01647; MetaNetX MNXR138233.
- 2,5-diketo-D-gluconate + H+ + NADPH → 2-Dehydro-L-gulonate + NADP+ in the cytosol. 2,5-diketo-D-gluconate reductase, encoded by k141_32_128. MetaNetX MNXR97489.
- 2-Dehydro-L-gulonate + H+ + NADH → D-Gluconate + NAD+ in the cytosol. 2-Dehydro-L-gulonate reductase to gluconate (NADH), encoded by k141_42_64. MetaNetX MNXR94785.
- 2-Dehydro-L-gulonate + H+ + NADPH → D-Gluconate + NADP+ in the cytosol. 2-Dehydro-L-gulonate reductase to gluconate (NADPH), encoded by k141_42_64. MetaNetX MNXR94786.
- 2-Dehydro-L-gulonate + H+ + NADH → L-Idonate + NAD+ in the cytosol. 2-dehydro-L-gulonate reductase (NADH), encoded by k141_42_64 or k141_5_65. MetaNetX MNXR94787.
- 2-Dehydro-L-gulonate + H+ + NADPH → L-Idonate + NADP+ in the cytosol. 2-dehydro-L-gulonate reductase (NADPH), encoded by k141_42_64 or k141_5_65. MetaNetX MNXR94788.
- 2,5-diketo-D-gluconate + H+ + NADH → 5-Dehydro-D-gluconate + NAD+ in the cytosol. 2,5-diketo-D-gluconate reductase (NADH), encoded by k141_42_64 or k141_5_65. Rhea 30103, 30104; MetaNetX MNXR97490.
- 2,5-diketo-D-gluconate + H+ + NADPH → 5-Dehydro-D-gluconate + NADP+ in the cytosol. 2,5-diketo-D-gluconate reductase (NADPH) (EC 1.1.1.215), encoded by k141_42_64 or k141_5_65. Rhea 27634, 27635; KEGG R08879; MetaNetX MNXR97491.
- ATP + Deoxyribose → 2-Deoxy-D-ribose 5-phosphate + ADP + H+ in the cytosol. Deoxyribokinase (EC 2.7.1.15), encoded by k141_104_44 or k141_104_45. KEGG R02750; MetaNetX MNXR97781.
- 2-Deoxy-D-ribose 5-phosphate → Acetaldehyde + Glyceraldehyde 3-phosphate in the cytosol. Deoxyribose-phosphate aldolase (EC 4.1.2.4), encoded by k141_108_151 or k141_38_8. Rhea 12821, 12822; KEGG R01066; MetaNetX MNXR97787.
- Acetaldehyde + H2O + NADP+ → Acetate + 2 H+ + NADPH in the cytosol. Aldehyde dehydrogenase (acetaldehyde, NADP) (EC 1.2.1.-, 1.2.1.4, 1.2.1.5), encoded by k141_16_50 or k141_32_77 or k141_89_11. Rhea 25298, 25299; KEGG R00711; MetaNetX MNXR95750.
- D-tartrate → H2O + Oxaloacetate in the cytosol. D(-)-tartrate dehydratase (EC 4.2.1.81), encoded by k141_119_102. Rhea 18289, 18290; KEGG R00340; MetaNetX MNXR97802.
- D-Xylonate ⇌ 2-dehydro-3-deoxy-D-arabinonate + H2O in the cytosol. D-xylonate dehydratase, encoded by k141_68_244.
- D-Fructose 1-phosphate + H2O → D-Fructose + Phosphate in the cytosol. D-fructose 1-phosphate phosphatase, encoded by k141_105_19 or k141_120_66.
- L-Fucose ⇌ L-fuculose in the cytosol. L-fucose isomerase (EC 5.3.1.3), encoded by k141_1_35. MetaNetX MNXR99468.
- ATP + L-fuculose → ADP + L-Fuculose 1-phosphate + H+ in the cytosol. L-fuculokinase (EC 2.7.1.51), no gene assigned. Rhea 12376, 12377; KEGG R03241; MetaNetX MNXR99469.
- H2O + Sucrose 6-phosphate → D-Fructose + D-Glucose 6-phosphate in the cytosol. Beta-fructofuranosidase (EC 3.2.1.26), encoded by k141_11_5 or k141_55_5. KEGG R03921; MetaNetX MNXR99590.
- D-Galactarate → 5-Dehydro-4-deoxy-D-glucarate + H2O in the cytosol. Galactarate dehydratase (EC 4.2.1.42), encoded by k141_16_1. Rhea 16005, 16006; KEGG R05608; MetaNetX MNXR99955.
- 5-Dehydro-4-deoxy-D-glucarate → 2-Hydroxy-3-oxopropanoate + Pyruvate in the cytosol. 5-dehydro-4-deoxyglucarate aldolase (EC 4.1.2.20), no gene assigned. Rhea 27726, 27727; KEGG R02754; MetaNetX MNXR100219.
- Hydroxypyruvate ⇌ 2-Hydroxy-3-oxopropanoate in the cytosol. Hydroxypyruvate isomerase (EC 5.3.1.22), no gene assigned. Rhea 11952, 11953; KEGG R01394; MetaNetX MNXR100692.
- D-Galactonate → 2-Dehydro-3-deoxy-D-galactonate + H2O in the cytosol. Galactonate dehydratase (EC 4.2.1.140, 4.2.1.6), no gene assigned. Rhea 18649, 18650; KEGG R03033; MetaNetX MNXR99957.
- 2-Dehydro-3-deoxy-D-galactonate + ATP → 2-Dehydro-3-deoxy-D-galactonate 6-phosphate + ADP + H+ in the cytosol. 2-dehydro-3-deoxygalactonokinase (EC 2.7.1.178, 2.7.1.58), no gene assigned. Rhea 16525, 16526; KEGG R03387; MetaNetX MNXR97213.
- Beta D-Galactose → D-Galactose in the periplasm. Aldose-1-epimerase (EC 5.1.3.3), encoded by k141_85_27. Rhea 28675, 28676; MetaNetX MNXR99987.
- H2O + Melibiose → D-Galactose + D-Glucose in the cytosol. A-galactosidase (melibiose) (EC 3.2.1.22), encoded by k141_71_47 or k141_71_88 or k141_85_193. MetaNetX MNXR138470.
- ATP + D-Galactose ⇌ ADP + Alpha-D-Galactose 1-phosphate + H+ in the cytosol. Galactokinase (EC 2.7.1.6), encoded by k141_60_12. Rhea 13553, 13554; KEGG R01092; MetaNetX MNXR99985.
- Galactitol 1-phosphate + NAD+ ⇌ H+ + NADH + D-Tagatose 6-phosphate in the cytosol. Galactitol-1-phosphate dehydrogenase (EC 1.1.1.251), encoded by k141_85_116. KEGG R05571; MetaNetX MNXR100275.
- ATP + D-Tagatose 6-phosphate → ADP + H+ + D-Tagatose 1,6-biphosphate in the cytosol. Phosphofructokinase (EC 2.7.1.11, 2.7.1.144, 2.7.1.56), encoded by k141_120_62 or k141_68_229. Rhea 12420, 12421; KEGG R03236; MetaNetX MNXR102509.
- D-Glucuronate ⇌ D-Fructuronate in the cytosol. Glucuronate isomerase (D-glucuronate) (EC 5.3.1.12), encoded by k141_22_81. Rhea 13049, 13050; KEGG R01482; MetaNetX MNXR100468.
- D-Mannonate + NAD+ ⇌ D-Fructuronate + H+ + NADH in the cytosol. Mannonate oxidoreductase (EC 1.1.1.57), no gene assigned. Rhea 15729, 15730; KEGG R02454; MetaNetX MNXR101389.
- D-Galacturonate ⇌ D-Tagaturonate in the cytosol. Glucuronate isomerase (D-galacturonate) (EC 5.3.1.12), encoded by k141_22_81. KEGG R01983; MetaNetX MNXR100469.
- D-Altronate + NAD+ ⇌ H+ + NADH + D-Tagaturonate in the cytosol. Tagaturonate reductase (EC 1.1.1.58), encoded by k141_22_83. Rhea 17813, 17814; KEGG R02555; MetaNetX MNXR104710.
- H+ + Hydroxypyruvate + NADH → (R)-Glycerate + NAD+ in the cytosol. Hydroxypyruvate reductase (NADH) (EC 1.1.1.26, 1.1.1.29, 1.1.1.81), encoded by k141_120_57 or k141_42_64 or k141_50_43 or k141_5_65. Rhea 17905, 17906; KEGG R01388; MetaNetX MNXR100325.
- H+ + Hydroxypyruvate + NADPH → (R)-Glycerate + NADP+ in the cytosol. Hydroxypyruvate reductase (NADPH) (EC 1.1.1.79, 1.1.1.81), encoded by k141_120_57 or k141_42_64 or k141_5_65. Rhea 18657, 18658; KEGG R01392; MetaNetX MNXR100336.
- 2-Inosose + H+ + NADPH → Myo-Inositol + NADP+ in the cytosol. Ketoinositol reductase, encoded by k141_104_122. MetaNetX MNXR100838.
- H2O + Lactose → D-Galactose + D-Glucose in the cytosol. B-galactosidase (EC 3.2.1.108, 3.2.1.23), encoded by k141_119_165 or k141_22_289 or k141_78_19 or k141_79_9. Rhea 10076, 10077; KEGG R01100, R06114; MetaNetX MNXR101000.
- H2O + Lactose → D-Galactose + D-Glucose in the periplasm. B-galactosidase (EC 3.2.1.108, 3.2.1.23), encoded by k141_85_67. Rhea 10076, 10077; KEGG R01100, R06114; MetaNetX MNXR101000.
- L-Lyxose → L-Xylulose in the cytosol. Lyxose isomerase (EC 5.3.1.-), encoded by k141_14_86. KEGG R01906; MetaNetX MNXR138561.
- ATP + L-Xylulose → ADP + H+ + L-Xylulose 5-phosphate in the cytosol. L-xylulokinase (EC 2.7.1.53), no gene assigned. Rhea 18869, 18870; KEGG R01901; MetaNetX MNXR138925.
- L-Xylulose 5-phosphate → L-Ribulose 5-phosphate in the cytosol. L-xylulose 5-phosphate 3-epimerase (EC 5.-.-.-, 5.1.3.22), no gene assigned. Rhea 18497, 18498; KEGG R03244; MetaNetX MNXR105224.
- D-Malate + NAD+ → CO2 + NADH + Pyruvate in the cytosol. Malate decarboxylating oxidoreductase (decarboxylating) (EC 1.1.1.83), encoded by k141_19_7. Rhea 18365, 18366; KEGG R00215; MetaNetX MNXR101339.
- D-Mannonate → 2-Dehydro-3-deoxy-D-gluconate + H2O in the cytosol. D-mannonate hydrolyase (EC 4.2.1.8), encoded by k141_32_78 or k141_87_136. Rhea 20097, 20098; KEGG R05606; MetaNetX MNXR138624.
- 2-Oxobutanoate + CoA → Formate + Propanoyl-CoA in the cytosol. 2-Oxobutanoate formate lyase (EC 2.3.1.54), encoded by k141_26_17 or k141_87_144 or (k141_26_17 and k141_26_18) or (k141_87_144 and k141_87_145). Rhea 28054, 28055; KEGG R06987; MetaNetX MNXR102135.
- 2-Phosphoglycolate + H2O → Glycolate + Phosphate in the cytosol. Phosphoglycolate phosphatase (EC 3.1.3.18), encoded by k141_108_40 or k141_58_111 or k141_79_45. Rhea 14369, 14370; KEGG R01334; MetaNetX MNXR102543.
- D-Mannose 1-phosphate ⇌ D-Mannose 6-phosphate in the cytosol. Phosphomannomutase (EC 5.4.2.8), encoded by k141_42_37 or k141_50_7. Rhea 11140, 11141; KEGG R01818; MetaNetX MNXR101729.
- H2O + D-Mannose 6-phosphate → D-Mannose + Phosphate in the cytosol. Mannose 6-phosphate phosphatase, encoded by k141_105_19 or k141_120_66. Rhea 28554, 28555; MetaNetX MNXR101671.
- ATP + D-Mannose → ADP + H+ + D-Mannose 6-phosphate in the cytosol. Hexokinase (D-mannose:ATP) (EC 2.7.1.1, 2.7.1.7), encoded by k141_112_17 or k141_84_3. Rhea 11028, 11029; KEGG R01326; MetaNetX MNXR95795.
- H+ + D-Lactaldehyde + NADPH → (R)-Propane-1,2-diol + NADP+ in the cytosol. Propane-1,2-diol:NADP+ 1-oxidoreductase (EC 1.1.1), encoded by k141_32_128. MetaNetX MNXR103108.
- Alpha-D-Ribose 1-phosphate ⇌ Alpha-D-Ribose 5-phosphate in the cytosol. Phosphopentomutase (EC 5.4.2.2, 5.4.2.7), encoded by k141_42_37 or k141_50_7. MetaNetX MNXR103115.
- H2O + Alpha-D-Ribose 5-phosphate → Phosphate + D-Ribose in the cytosol. Ribose 5-phosphate phosphatase, encoded by k141_105_19 or k141_120_66. MetaNetX MNXR103410.
- ATP + D-Ribose → ADP + H+ + Alpha-D-Ribose 5-phosphate in the cytosol. Ribokinase (EC 2.7.1.15), encoded by k141_104_44 or k141_104_45. MetaNetX MNXR103431.
- L-Rhamnose ⇌ L-Rhamnulose in the cytosol. L-rhamnose isomerase (EC 5.3.1.14), encoded by k141_14_86. Rhea 23160, 23161; KEGG R02437; MetaNetX MNXR104038.
- ATP + L-Rhamnulose → ADP + H+ + L-Rhamnulose 1-phosphate in the cytosol. Rhamnulokinase (EC 2.7.1.5), encoded by k141_14_85. Rhea 20117, 20118; KEGG R03014; MetaNetX MNXR104039.
- H2O + Sucrose → D-Fructose + D-Glucose in the cytosol. Sucrose hydrolyzing enzyme (EC 2.4.1.10, 2.4.1.4, 2.4.1.9, 3.2.1.10, 3.2.1.20, 3.2.1.26, 3.2.1.48), encoded by k141_11_5 or k141_55_5 or k141_85_193. KEGG R00801, R06087; MetaNetX MNXR104638.
- H2O + Alpha,alpha'-Trehalose 6-phosphate → D-Glucose 6-phosphate + D-Glucose in the cytosol. Trehalose-6-phosphate hydrolase (EC 3.2.1.122, 3.2.1.93), encoded by k141_85_193 or k141_98_3. Rhea 23008, 23009; KEGG R00837, R06113; MetaNetX MNXR104925.
- H2O + UDP-N-acetyl-D-glucosamine → N-Acetyl-D-glucosamine 1-phosphate + 2 H+ + UMP in the periplasm. UDP-N-acetyl-D-glucosamine pyrophosphohydrolase (periplasm) (EC 3.6.1.45), encoded by k141_84_13. MetaNetX MNXR105020.
- N-Acetyl-D-glucosamine 1-phosphate + H2O → N-Acetyl-D-glucosamine + Phosphate in the periplasm. N-acetyl-D-glucosamine 1-phosphatase (periplasm) (EC 3.1.3.10), no gene assigned. MetaNetX MNXR95245.
- UDPglucose ⇌ UDPgalactose in the cytosol. UDPglucose 4-epimerase (EC 5.1.3.2), encoded by k141_5_12 or k141_5_172 or k141_68_109 or k141_68_180 or k141_95_66. Rhea 22168, 22169; KEGG R00291; MetaNetX MNXR143428.
- FAD + Pentanoyl-CoA ⇌ FADH2 + Pent-2-enoyl-CoA in the cytosol. Acyl-CoA dehydrogenase (pentanoyl-CoA), encoded by k141_19_57. Rhea 43456, 43457; MetaNetX MNXR105196.
- D-Xylose ⇌ D-Xylulose in the cytosol. Xylose isomerase (EC 5.3.1.5), encoded by k141_66_104. Rhea 22816, 22817; KEGG R01432; MetaNetX MNXR105253.
- ATP + D-Xylulose → ADP + H+ + D-Xylulose 5-phosphate in the cytosol. Xylulokinase (EC 2.7.1.17), encoded by k141_108_149 or k141_116_2 or k141_66_105. Rhea 10964, 10965; KEGG R01639; MetaNetX MNXR105255.
- ATP + CoA + Phenylacetic acid → AMP + Phenylacetyl-CoA + Diphosphate in the cytosol. Phenylacetate-CoA ligase (EC 6.2.1.30), encoded by k141_57_46. Rhea 20956, 20957; KEGG R02539; MetaNetX MNXR102315.
- H2O + Phenylacetyl-CoA → CoA + H+ + Phenylacetic acid in the cytosol. Phenylacetyl-CoA thioesterase, no gene assigned.